One subsystem of E. coli MG1655 (complicatedZ/CGP), a genome-scale metabolic model of an organism or community that the file does not name: 3 reactions and 2 genes.
The model file names no subsystems; reactions are grouped by the subsystem or pathway that their identifiers have in BiGG, VMH, KEGG or MetaCyc, so a group may be only a fragment of its pathway.

reaction | equation | compartment | EC | gene rule | PMID
D-Gluconate:NADP+ 5-oxidoreductase | NADP + GLCN <-> NADPH + H+ + 5-Dehydrogluconate | cytosol | 1.1.1.69 | JFOAJCFA_04513 | -
L-Idonate:NADP oxidoreductase | NADP + L-Idonate <-> NADPH + H+ + 5-Dehydrogluconate | cytosol | 1.1.1.128, 1.1.1.264 | JFOAJCFA_04514 | -
L-Idonate:NAD oxidoreductase | NAD + L-Idonate <-> NADH + H+ + 5-Dehydrogluconate | cytosol | 1.1.1.264, 1.1.1.366 | JFOAJCFA_04514 | -

Subsystem: L-idonate degradation